pyruvate fermentation to propanoate II (acrylate pathway) in an organism or community that the file does not name
Subsystem of filtered-Reactions.tbl (DriesClose/Validation-PaRMMoSaHN), a genome-scale metabolic model of an organism or community that the file does not name. It holds 4 reactions and 4 genes.

- Propionate + Lactoyl-CoA <=> H+ + L-Lactate + Propionyl-CoA in the cytosol. lactoyl-CoA:propanoate CoA-transferase (EC 2.8.3.1), encoded by NOEMGP_10680.
- Acetyl-CoA + Propionate <=> Acetate + Propionyl-CoA in the cytosol. Acetyl-CoA:propanoate CoA-transferase (EC 2.8.3.1), encoded by NOEMGP_10680.
- Acetate + Lactoyl-CoA <=> H+ + Acetyl-CoA + L-Lactate in the cytosol. rxn03798 (EC 2.8.3.1), encoded by NOEMGP_10680.
- NADH + Acrylyl-CoA => NAD + Propionyl-CoA in the cytosol. acryloyl-CoA reductase (EC 1.3.1.95), encoded by NOEMGP_09925 or NOEMGP_10620 or NOEMGP_10705.

Genes: NOEMGP_10680, NOEMGP_09925, NOEMGP_10620, NOEMGP_10705